One subsystem of Path2Models BMID000000141462, a genome-scale metabolic model of Cellulophaga lytica (strain ATCC 23178 / DSM 7489 / JCM 8516 / NBRC 14961 / NCIMB 1423 / VKM B-1433 / Cy l20): 2 reactions and 2 genes.
The model assigns no subsystems; reactions are grouped by the KEGG pathway of their KEGG reaction, so a group may be only a fragment of its pathway. Arrows are two-way because the pipeline did not curate directions.

reaction | equation | compartment | EC | gene rule | PMID
Penicillin amidohydrolase | H2O + penicillin ⇌ 6-aminopenicillanic acid zwitterion + fatty acid anion | intracellular | 3.5.1.11 | CELLY_RS15150 [Celly_3016] | -
(7R)-7-(4-carboxybutanamido)cephalosporanate amidohydrolase | H2O + (7R)-7-(4-carboxylatobutanamido)cephalosporanate ⇌ glutarate(2-) + (7R)-7-aminocephalosporanate | intracellular | 3.5.1.93 | MetaCyc_GHJM_897_MONOMER | -

Genes: CELLY_RS15150, MetaCyc_GHJM_897_MONOMER

Subsystem: Penicillin and cephalosporin biosynthesis